Sialic Acid Metabolism in Acinetobacter baumannii ATCC 17978
Subsystem of Acinetobacter_baumannii_ATCC_17978_SEED_model (yw595/SEED), a genome-scale metabolic model of Acinetobacter baumannii ATCC 17978. It holds 4 reactions and 5 genes.

- Acetyl-CoA + D-Glucosamine1-phosphate -> CoA + H+ + N-Acetyl-D-glucosamine1-phosphate in the cytosol. Acetyl-CoA:D-glucosamine-1-phosphate N-acetyltransferase (EC 2.3.1.4), encoded by peg.3499 and peg.3500.
- UTP + N-Acetyl-D-glucosamine1-phosphate <-> PPi + UDP-N-acetylglucosamine in the cytosol. UTP:N-acetyl-alpha-D-glucosamine-1-phosphate uridylyltransferase (EC 2.7.7.23), encoded by peg.3499 and peg.3500.
- UDP-N-acetylglucosamine <-> UDP-N-acetyl-D-mannosamine in the cytosol. UDP-N-acetyl-D-glucosamine 2-epimerase (EC 5.1.3.14), encoded by (peg.2594) or (peg.2994).
- D-Glucosamine1-phosphate <-> D-Glucosamine phosphate in the cytosol. D-Glucosamine 1-phosphate 1,6-phosphomutase (EC 5.4.2.2), encoded by peg.3420.